A KEGG organism pathway
Organism: Xanthomonas oryzae pv. oryzicola CFBP7342 (Prokaryotes > Bacteria > other Gammaproteobacteria > Xanthomonas)
Projected from a reference pathway through KEGG orthologs, so not all of it need apply to this organism.
Only part of this genome's gene assignments is listed here.

## Reaction sequence 1
1) L-Glutamate => N-Acetyl-L-glutamate. Acetyl-CoA + L-Glutamate <=> CoA + N-Acetyl-L-glutamate (R00259, EC 2.3.1.1). Catalysed by bifunctional N-acetylglutamate synthase/kinase: BE73_13300.
2) N-Acetyl-L-glutamate => N-Acetyl-L-glutamate 5-phosphate. ATP + N-Acetyl-L-glutamate <=> ADP + N-Acetyl-L-glutamate 5-phosphate (R02649, EC 2.7.2.8). Catalysed by bifunctional N-acetylglutamate synthase/kinase: BE73_13300.
3) N-Acetyl-L-glutamate 5-phosphate => N-Acetyl-L-glutamate 5-semialdehyde. N-Acetyl-L-glutamate 5-semialdehyde + Orthophosphate + NADP+ <=> N-Acetyl-L-glutamate 5-phosphate + NADPH + H+ (R03443, EC 1.2.1.38). Catalysed by N-acetyl-gamma-glutamyl-phosphate reductase: BE73_13290.
4) N-Acetyl-L-glutamate 5-semialdehyde => N-Acetylornithine. N-Acetylornithine + 2-Oxoglutarate <=> N-Acetyl-L-glutamate 5-semialdehyde + L-Glutamate (R02283, EC 2.6.1.11). Catalysed by acetylornithine/N-succinyldiaminopimelate aminotransferase: BE73_17470.
5) N-Acetylornithine + Carbamoyl phosphate => N-Acetyl-L-citrulline. Carbamoyl phosphate + N-Acetylornithine <=> Orthophosphate + N-Acetyl-L-citrulline (R07245, EC 2.1.3.9). Catalysed by N-acetylornithine carbamoyltransferase: BE73_13320.
6) N-Acetyl-L-citrulline => L-Citrulline. N-Acetyl-L-citrulline + H2O <=> Acetate + L-Citrulline (R09107, EC 3.5.1.16). Catalysed by acetylornithine deacetylase: BE73_13305.
7) L-Citrulline + L-Aspartate => N-(L-Arginino)succinate. ATP + L-Citrulline + L-Aspartate <=> AMP + Diphosphate + N-(L-Arginino)succinate (R01954, EC 6.3.4.5). Catalysed by argininosuccinate synthase: BE73_13315.
8) N-(L-Arginino)succinate => L-Arginine + Fumarate. N-(L-Arginino)succinate <=> Fumarate + L-Arginine (R01086, EC 4.3.2.1). Catalysed by argininosuccinate lyase: BE73_13285.

## Reaction sequence 2 (genes listed for only part of it)
1) Ammonia => L-Glutamine. ATP + L-Glutamate + Ammonia <=> ADP + Orthophosphate + L-Glutamine (R00253, EC 6.3.1.2). Catalysed by glutamine synthetase: BE73_09435, BE73_09445, glnA (BE73_23220).
2) L-Glutamine => Carbamoyl phosphate. 2 ATP + L-Glutamine + HCO3- + H2O <=> 2 ADP + Orthophosphate + L-Glutamate + Carbamoyl phosphate (R00575, EC 6.3.5.5). Catalysed by carbamoyl-phosphate synthase large subunit: carB (BE73_10730); carbamoyl-phosphate synthase small subunit: BE73_10720.
3) Carbamoyl phosphate => L-Citrulline. Reaction R01398.
4) L-Citrulline => N-(L-Arginino)succinate. Reaction R01954 (BE73_13315), as in step 7 of reaction sequence 1.
5) N-(L-Arginino)succinate => L-Arginine. Reaction R01086 (BE73_13285), as in step 8 of reaction sequence 1.
6) L-Arginine => CO2 + Ammonia. Reaction R13308.

## Further reactions
- N-Acetylornithine => L-Ornithine. N-Acetylornithine + H2O <=> Acetate + L-Ornithine (R00669, EC 3.5.1.16). Catalysed by acetylornithine deacetylase: BE73_13305.
- L-Arginine => L-Ornithine + Urea. L-Arginine + H2O <=> L-Ornithine + Urea (R00551, EC 3.5.3.1). Catalysed by arginase: BE73_01950.
- L-Glutamate <=> Ammonia. L-Glutamate + NAD+ + H2O <=> 2-Oxoglutarate + Ammonia + NADH + H+ (R00243, EC 1.4.1.2). Catalysed by glutamate dehydrogenase: BE73_09325.
- L-Glutamine => Ammonia. L-Glutamine + H2O <=> L-Glutamate + Ammonia (R00256, EC 6.3.5.5). Catalysed by carbamoyl-phosphate synthase large subunit: carB; carbamoyl-phosphate synthase small subunit: BE73_10720.
- 2-Oxoglutarate => L-Glutamate. L-Alanine + 2-Oxoglutarate <=> Pyruvate + L-Glutamate (R00258, EC 2.6.1.2). Catalysed by alanine-synthesizing transaminase: BE73_17830.

The pathway described above: Arginine biosynthesis - Xanthomonas oryzae pv. oryzicola CFBP7342
KEGG pathway xoz00220
Class: Metabolism > Amino acid metabolism

## Modules complete in this genome
- Ornithine biosynthesis, glutamate => ornithine (M00028)
- Arginine biosynthesis, glutamate => acetylcitrulline => arginine (M00845)
